Valine Biosynthesis (PW405548)

Organism: Pyramidobacter piscolens W5455
Category: Metabolic
Propagated by homology from PW000812

Summary:
The pathway of valine biosynthesis starts with pyruvic acid interacting with a hydrogen ion through a acetolactate synthase / acetohydroxybutanoate synthase or a acetohydroxybutanoate synthase / acetolactate synthase resulting in the release of carbon dioxide and (S)-2-acetolactate. The latter compound then interacts with a hydrogen ion through an NADPH driven acetohydroxy acid isomeroreductase resulting in the release of a NADP and an (R) 2,3-dihydroxy-3-methylvalerate. The latter compound is then dehydrated by a dihydroxy acid dehydratase resulting in the release of water and isovaleric acid. Isovaleric acid interacts with an L-glutamic acid through a Valine Transaminase resulting in a oxoglutaric acid and an L-valine. L-valine is then transported into the periplasmic space through a L-valine efflux transporter.